One subsystem of AGORA2 Salmonella enterica subsp enterica serovar Agona str 02 O 05, a genome-scale metabolic model of Salmonella enterica subsp enterica serovar Agona str 02 O 05, version 2.01: 9 reactions and 16 genes.

reaction | equation | compartment | EC | gene rule | PMID
2-Dehydro-3-deoxy-L-arabinonate hydro-lyase | 2-Dehydro-3-deoxy-L-pentonate -> 2,5-Dioxopentanoate + H2O | cytosol | 4.2.1.43 | SA02_RS19490 or WP_000048160.1 | -
L-ascorbate 6-phosphate lactonase | L-ascorbate-6-phosphate + H2O -> 3-keto-L-gulonate-6-phosphate + H+ | cytosol | 3.1.1.- | SA02_RS22185 | -
galactarate dehydratase | D-Galactarate -> 5-Dehydro-4-deoxy-D-glucarate + H2O | cytosol | 4.2.1.42 | (WP_000739136.1 or SA02_RS07515) or (SA02_RS13730 or WP_000697849.1 or SA02_RS19430 or WP_000822143.1) | -
5-Dehydro-4-deoxy-D-glucarate hydro-lyase (decarboxylating), irreversible | 5-Dehydro-4-deoxy-D-glucarate + H+ -> 2,5-Dioxopentanoate + CO2 + H2O | cytosol | - | WP_000565903.1 | -
5-dehydro-4-deoxyglucarate aldolase | 5-Dehydro-4-deoxy-D-glucarate -> 2-Hydroxy-3-oxopropanoate + Pyruvate | cytosol | 4.1.2.20 | SA02_RS07510 | -
2-dehydro-3-deoxyglucarate aldolase (EC 4.1.2.20) | 2-Hydroxy-3-oxopropanoate + Pyruvate <-> 2-Dehydro-3-deoxy-D-glucarate | cytosol | 4.1.2.20 | SA02_RS07510 | -
glucarate dehydratase | D-glucarate(2-) -> 5-Dehydro-4-deoxy-D-glucarate + H2O | cytosol | 4.2.1.40 | (WP_071591117.1 or SA02_RS24220 or WP_000107112.1) or WP_000282953.1 | -
D-glucarate hydro-lyase | D-glucarate(2-) -> 2-Dehydro-3-deoxy-D-glucarate + H2O | cytosol | 4.2.1.40 | (WP_000107112.1 or SA02_RS24220 or WP_071591117.1) or WP_000282953.1 | -
L-Gulono-1,4-lactone lactonohydrolase | L-gulono-1,4-lactone + H2O <-> L-gulonate + H+ | cytosol | - | WP_000560527.1 | -

Genes: SA02_RS19490, WP_000048160.1, SA02_RS07510, SA02_RS22185, WP_000565903.1, WP_000739136.1, SA02_RS07515, SA02_RS13730, WP_000697849.1, SA02_RS19430, WP_000822143.1, WP_071591117.1, SA02_RS24220, WP_000107112.1, WP_000282953.1, WP_000560527.1

Subsystem: Ascorbate and aldarate metabolism